Cardiolipin Biosynthesis CL(18:4(6Z,9Z,12Z,15Z)/22:5(4Z,7Z,10Z,13Z,16Z)/18:0/14:0) (PW222175)

Organism: Homo sapiens
Category: Metabolic

Summary
Cardiolipin (CL) is an important component of the inner mitochondrial membrane where it constitutes about 20% of the total lipid composition. It is essential for the optimal function of numerous enzymes that are involved in mitochondrial energy metabolism (Wikipedia). Cardiolipin biosynthesis occurs mainly in the mitochondria, but there also exists an alternative synthesis route for CDP-diacylglycerol that takes place in the endoplasmic reticulum. This second route may supplement this pathway. All membrane-localized enzymes are coloured dark green in the image. First, dihydroxyacetone phosphate (or glycerone phosphate) from glycolysis is used by the cytosolic enzyme glycerol-3-phosphate dehydrogenase [NAD(+)] to synthesize sn-glycerol 3-phosphate. Second, the mitochondrial outer membrane enzyme glycerol-3-phosphate acyltransferase esterifies an acyl-group to the sn-1 position of sn-glycerol 3-phosphate to form 1-acyl-sn-glycerol 3-phosphate (lysophosphatidic acid or LPA). Third, the enzyme 1-acyl-sn-glycerol-3-phosphate acyltransferase converts LPA into phosphatidic acid (PA or 1,2-diacyl-sn-glycerol 3-phosphate) by esterifying an acyl-group to the sn-2 position of the glycerol backbone. PA is then transferred to the inner mitochondrial membrane to continue cardiolipin synthesis. Fourth, magnesium-dependent phosphatidate cytidylyltransferase catalyzes the conversion of PA into CDP-diacylglycerol. Fifth, CDP-diacylglycerol--glycerol-3-phosphate 3-phosphatidyltransferase synthesizes phosphatidylglycerophosphate (PGP). Sixth, phosphatidylglycerophosphatase and protein-tyrosine phosphatase dephosphorylates PGP to form phosphatidylglycerol (PG). Last, cardiolipin synthase catalyzes the synthesis of cardiolipin by transferring a phosphatidyl group from a second CDP-diacylglycerol to PG. It requires a divalent metal cation cofactor.

Reactions among these elements
1. Dihydroxyacetone phosphate + NADH => Glycerol 3-phosphate + NAD; catalysed by Glycerol-3-phosphate dehydrogenase [NAD(+)], cytoplasmic (GPD1)
2. Stearidonoyl-CoA + Glycerol 3-phosphate => Coenzyme A + LysoPA(18:4(6Z,9Z,12Z,15Z)/0:0); catalysed by Glycerol-3-phosphate acyltransferase (GPAM)
3. LysoPA(18:4(6Z,9Z,12Z,15Z)/0:0) + Osbondoyl-CoA => Coenzyme A + PA(18:4(6Z,9Z,12Z,15Z)/22:5(4Z,7Z,10Z,13Z,16Z)); catalysed by 1-Acyl-sn-glycerol-3-phosphate acyltransferase epsilon

Proteins
Glycerol-3-phosphate dehydrogenase [NAD(+)], cytoplasmic (GPD1, P21695); 1-Acyl-sn-glycerol-3-phosphate acyltransferase epsilon (AGPAT5, Q9NUQ2); Phosphatidate cytidylyltransferase 2 (CDS2, O95674); CDP-diacylglycerol--glycerol-3-phosphate 3-phosphatidyltransferase, mitochondrial (PGS1, Q32NB8); Phosphatidylglycerophosphatase and protein-tyrosine phosphatase 1 (PTPMT1, Q8WUK0); Cardiolipin synthase (CRLS1, Q9UJA2); Glycerol-3-phosphate acyltransferase

Genes in the diagram
GPAM

Metabolites
CDP-DG(18:0/14:0); Coenzyme A; Cytidine monophosphate; Cytidine triphosphate; Dihydroxyacetone phosphate; Glycerol 3-phosphate; Hydrogen Ion; LysoPA(18:4(6Z,9Z,12Z,15Z)/0:0); NAD; NADH; Osbondoyl-CoA; PA(18:4(6Z,9Z,12Z,15Z)/22:5(4Z,7Z,10Z,13Z,16Z)); PG(16:0/16:0); Phosphate; Pyrophosphate; Stearidonoyl-CoA; Water

References
PMID 16678169, PMID 21173190, PMID 22409430, PMID 18238778, PMID 16460752